Glycolysis / Gluconeogenesis in Lactiplantibacillus plantarum
Subsystem of Lactobacillus plantarum strain RI-029 (Tjmoutinho/Lactobacillus), a genome-scale metabolic model of Lactiplantibacillus plantarum. It holds 23 reactions and 38 genes.
The model file names no subsystems; reactions are grouped by the subsystem or pathway that their identifiers have in BiGG, VMH, KEGG or MetaCyc, so a group may be only a fragment of its pathway.

1. ATP:oxaloacetate carboxy-lyase (transphosphorylating;phosphoenolpyruvate-forming) (rxn00247_c), EC 4.1.1.49
   ATP + Oxaloacetate => ADP + CO2 + Phosphoenolpyruvate  (cytosol)
   Genes: 1590_._624_._peg_._522

2. ITP:oxaloacetate carboxy-lyase (adding ITP; phosphoenolpyruvate-forming) (rxn00519_c), EC 4.1.1.32
   Oxaloacetate + ITP <=> CO2 + Phosphoenolpyruvate + IDP  (cytosol)
   Genes: 1590_._624_._peg_._604

3. ATP:pyruvate 2-O-phosphotransferase (rxn00148_c), EC 2.7.1.40
   ATP + Pyruvate <=> ADP + Phosphoenolpyruvate + H+  (cytosol)
   Genes: 1590_._624_._peg_._2804

4. 2-phospho-D-glycerate hydro-lyase (phosphoenolpyruvate-forming) (rxn00459_c), EC 4.2.1.11
   2-Phospho-D-glycerate <=> H2O + Phosphoenolpyruvate  (cytosol)
   Genes: 1590_._624_._peg_._2008 or 1590_._624_._peg_._2825 or 1590_._624_._peg_._2826

5. Salicin 6-phosphate glucohydrolase (rxn03482_c), EC 3.2.1.86
   H2O + Salicin-6P => beta-D-Glucose 6-phosphate + Saligenin  (cytosol)
   Genes: (1590_._624_._peg_._1758 or 1590_._624_._peg_._1892 or 1590_._624_._peg_._2625 or 1590_._624_._peg_._2626 or 1590_._624_._peg_._342) or (1590_._624_._peg_._1758 or 1590_._624_._peg_._1892 or 1590_._624_._peg_._2625 or 1590_._624_._peg_._2626 or 1590_._624_._peg_._342)

6. beta-D-Glucose 6-phosphate ketol-isomerase (rxn02380_c), EC 5.3.1.9
   beta-D-Glucose 6-phosphate <=> D-fructose-6-phosphate  (cytosol)
   Genes: 1590_._624_._peg_._2656

7. ATP:beta-D-glucose 6-phosphotransferase (rxn01169_c), EC 2.7.1.1, 2.7.1.2
   ATP + beta-D-Glucose <=> ADP + H+ + beta-D-Glucose 6-phosphate  (cytosol)
   Genes: 1590_._624_._peg_._2568

8. alpha-D-Glucose 6-phosphate ketol-isomerase (rxn01977_c), EC 5.1.3.15, 5.3.1.9
   D-glucose-6-phosphate <=> beta-D-Glucose 6-phosphate  (cytosol)
   Genes: 1590_._624_._peg_._2656

9. D-Glyceraldehyde-3-phosphate:NAD+ oxidoreductase(phosphorylating) (rxn00781_c), EC 1.2.1.12, 1.2.1.59
   NAD + Phosphate + Glyceraldehyde3-phosphate <=> NADH + H+ + 1,3-Bisphospho-D-glycerate  (cytosol)
   Genes: 1590_._624_._peg_._2011

10. ATP:3-phospho-D-glycerate 1-phosphotransferase (rxn01100_c), EC 2.7.2.3
   ATP + 3-Phosphoglycerate <=> ADP + 1,3-Bisphospho-D-glycerate  (cytosol)
   Genes: 1590_._624_._peg_._2010

11. 3-phospho-D-glycerate 1,2-phosphomutase (rxn01216_c), EC 5.4.2.1, 5.4.2.4
   H+ + 1,3-Bisphospho-D-glycerate <=> DPG  (cytosol)
   Genes: 1590_._624_._peg_._2032

12. GTP:oxaloacetate carboxy-lyase (adding GTP;phosphoenolpyruvate-forming) (rxn00305_c), EC 4.1.1.32
   Oxaloacetate + GTP => CO2 + GDP + Phosphoenolpyruvate  (cytosol)
   Genes: 1590_._624_._peg_._604

13. (S)-Lactate:NAD+ oxidoreductase (rxn00499_c), EC 1.1.1.27
   NAD + L-Lactate <=> NADH + Pyruvate + H+  (cytosol)
   Genes: (1590_._624_._peg_._1250 or 1590_._624_._peg_._1501 or 1590_._624_._peg_._1698 or 1590_._624_._peg_._2678 or 1590_._624_._peg_._307) or (1590_._624_._peg_._1250 or 1590_._624_._peg_._1501 or 1590_._624_._peg_._1698 or 1590_._624_._peg_._2678 or 1590_._624_._peg_._307)

14. pyruvate:thiamin diphosphate acetaldehydetransferase (decarboxylating) (rxn00011_c), EC 1.2.4.1, 2.2.1.6, 4.1.1.1
   Pyruvate + TPP + H+ => CO2 + 2-Hydroxyethyl-ThPP  (cytosol)
   Genes: 1590_._624_._peg_._2319 or (1590_._624_._peg_._1186 and 1590_._624_._peg_._1187)

15. 2-(alpha-Hydroxyethyl)thiamine diphosphate:lipoamide (rxn02342_c), EC 1.2.4.1
   Lipoamide + 2-Hydroxyethyl-ThPP <=> TPP + S-Acetyldihydrolipoamide  (cytosol)
   Genes: 1590_._624_._peg_._1186 and 1590_._624_._peg_._1187

16. acetyl-CoA:enzyme N6-(dihydrolipoyl)lysine S-acetyltransferase (rxn01871_c), EC 2.3.1.12
   Acetyl-CoA + Dihydrolipoamide <=> CoA + S-Acetyldihydrolipoamide  (cytosol)
   Genes: 1590_._624_._peg_._1188

17. D-glyceraldehyde-3-phosphate aldose-ketose-isomerase (rxn00747_c), EC 5.3.1.1
   Glyceraldehyde3-phosphate <=> Glycerone-phosphate  (cytosol)
   Genes: 1590_._624_._peg_._2009

18. Arbutin 6-phosphate glucohydrolase (rxn03481_c), EC 3.2.1.86
   H2O + Arbutin-6P => Quinol + beta-D-Glucose 6-phosphate  (cytosol)
   Genes: (1590_._624_._peg_._1758 or 1590_._624_._peg_._1892 or 1590_._624_._peg_._2625 or 1590_._624_._peg_._2626 or 1590_._624_._peg_._342) or (1590_._624_._peg_._1758 or 1590_._624_._peg_._1892 or 1590_._624_._peg_._2625 or 1590_._624_._peg_._2626 or 1590_._624_._peg_._342)

19. 2-Phospho-D-glycerate 2,3-phosphomutase (rxn01106_c), EC 5.4.2.1, 5.4.2.11, 5.4.2.12
   2-Phospho-D-glycerate <=> 3-Phosphoglycerate  (cytosol)
   Genes: 1590_._624_._peg_._3053 or 1590_._624_._peg_._721

20. Ethanol:NAD+ oxidoreductase (rxn00543_c), EC 1.1.1.1, 1.1.1.71
   NAD + Ethanol <=> NADH + H+ + Acetaldehyde  (cytosol)
   Genes: (1590_._624_._peg_._17 or 1590_._624_._peg_._3133 or 1590_._624_._peg_._558 or 1590_._624_._peg_._687) or (1590_._624_._peg_._17 or 1590_._624_._peg_._3133 or 1590_._624_._peg_._558 or 1590_._624_._peg_._687)

21. Acetaldehyde:NAD+ oxidoreductase (rxn00506_c), EC 1.2.1.3, 1.2.1.5
   H2O + NAD + Acetaldehyde => NADH + Acetate + 2 H+  (cytosol)
   Genes: 1590_._624_._peg_._2466

22. alpha-D-Glucose 1-phosphate 1,6-phosphomutase (rxn00704_c), EC 5.4.2.2, 5.4.2.5
   Glucose-1-phosphate <=> D-glucose-6-phosphate  (cytosol)
   Genes: 1590_._624_._peg_._3115 or (1590_._624_._peg_._2451 or 1590_._624_._peg_._744)

23. D-glucose 1-epimerase (rxn01171_c), EC 5.1.3.3
   D-Glucose <=> beta-D-Glucose  (cytosol)
   Genes: 1590_._624_._peg_._2156 or 1590_._624_._peg_._49